Glycolysis / Gluconeogenesis in Acidianus hospitalis (strain W1)
Subsystem of Path2Models BMID000000141911, a genome-scale metabolic model of Acidianus hospitalis (strain W1). It holds 32 reactions and 52 genes.
The model assigns no subsystems; reactions are grouped by the KEGG pathway of their KEGG reaction, so a group may be only a fragment of its pathway. Arrows are two-way because the pipeline did not curate directions.

1. D-fructose-1,6-bisphosphate D-glyceraldehyde-3-phosphate-lyase (glycerone-phosphate-forming), EC 4.1.2.13
   D-fructofuranose 1,6-bisphosphate(4-) <=> D-glyceraldehyde 3-phosphate + glycerone phosphate  (intracellular)
   Genes: fbp or AHOS_RS05550 or MetaCyc_GHY6_1112_MONOMER

2. D-glyceraldehyde-3-phosphate aldose-ketose-isomerase, EC 5.3.1.1
   glycerone phosphate <=> D-glyceraldehyde 3-phosphate  (intracellular)
   Genes: tpiA or MetaCyc_GHY6_934_MONOMER

3. D-glyceraldehyde-3-phosphate:NAD+ oxidoreductase (phosphorylating), EC 1.2.1.12, 1.2.1.13, 1.2.1.59
   H(+) + NADH(2-) + 3-phosphonato-D-glyceroyl phosphate(4-) <=> D-glyceraldehyde 3-phosphate + NAD(+) + phosphate  (intracellular)
   Genes: AHOS_RS06750 or MetaCyc_GHY6_1352_MONOMER

4. D-glyceraldehyde-3-phosphate:NADP+ oxidoreductase (phosphorylating), EC 1.2.1.13, 1.2.1.59
   H(+) + 3-phosphonato-D-glyceroyl phosphate(4-) + NADPH <=> NADP(+) + D-glyceraldehyde 3-phosphate + phosphate  (intracellular)
   Genes: AHOS_RS06750 or MetaCyc_GHY6_1352_MONOMER

5. D-glyceraldehyde 3-phosphate:NADP+ oxidoreductase, EC 1.2.1.9
   H2O + NADP(+) + D-glyceraldehyde 3-phosphate <=> 2 H(+) + 3-phospho-D-glycerate + NADPH  (intracellular)
   Genes: MetaCyc_GHY6_1352_MONOMER

6. 2-Phospho-D-glycerate 2,3-phosphomutase, EC 5.4.2.1, 5.4.2.4
   3-phospho-D-glycerate <=> 2-phospho-D-glycerate  (intracellular)
   Genes: AHOS_RS03615 or AHOS_RS11915 or MetaCyc_GHY6_723_MONOMER or MetaCyc_GHY6_2376_MONOMER

7. 2-phospho-D-glycerate hydro-lyase (phosphoenolpyruvate-forming), EC 4.2.1.11
   H2O + phosphoenolpyruvate <=> 2-phospho-D-glycerate  (intracellular)
   Genes: eno or MetaCyc_GHY6_1379_MONOMER

8. ATP:3-phospho-D-glycerate 1-phosphotransferase, EC 2.7.2.3
   3-phosphonato-D-glyceroyl phosphate(4-) + ADP <=> 3-phospho-D-glycerate + ATP  (intracellular)
   Genes: AHOS_RS06755 or MetaCyc_GHY6_1353_MONOMER

9. D-glyceraldehyde-3-phosphate:ferredoxin oxidoreductase, EC 1.2.7.5, 1.2.7.6
   2 H(+) + 3-phospho-D-glycerate + 2 reduced ferredoxin <=> 2 oxidized ferredoxin + H2O + D-glyceraldehyde 3-phosphate  (intracellular)

10. pyruvate:ferredoxin 2-oxidoreductase (CoA-acetylating), EC 1.2.7.-, 1.2.7.1
   H(+) + CO(2) + reduced ferredoxin + acetyl-CoA(4-) <=> CoA + oxidized ferredoxin + pyruvate  (intracellular)
   Genes: AHOS_RS10100 or AHOS_RS10105 or AHOS_RS10110 or AHOS_RS10115 or AHOS_RS00440 or AHOS_RS02735 or AHOS_RS05785 or AHOS_RS08845 or MetaCyc_GHY6_2011_MONOMER or MetaCyc_GHY6_2013_MONOMER or MetaCyc_GHY6_2014_MONOMER

11. ATP:pyruvate 2-O-phosphotransferase, EC 2.7.1.40
   pyruvate + ATP <=> H(+) + ADP + phosphoenolpyruvate  (intracellular)
   Genes: pyk or ndk or ppsA or MetaCyc_GHY6_2333_MONOMER

12. ATP:oxaloacetate carboxy-lyase (transphosphorylating;phosphoenolpyruvate-forming), EC 4.1.1.49
   CO(2) + ADP + phosphoenolpyruvate <=> ATP + oxaloacetate  (intracellular)
   Genes: ppcA or MetaCyc_GHY6_2356_MONOMER

13. GTP:oxaloacetate carboxy-lyase (adding GTP;phosphoenolpyruvate-forming), EC 4.1.1.32
   H(+) + oxaloacetate + GTP <=> CO(2) + GDP(2-) + phosphoenolpyruvate  (intracellular)
   Genes: ppcA or MetaCyc_GHY6_2356_MONOMER

14. pyruvate:thiamin diphosphate acetaldehydetransferase (decarboxylating), EC 1.2.4.1, 2.2.1.6, 4.1.1.1
   H(+) + H(+) + pyruvate + Thiamine diphosphate <=> CO(2) + 2-Hydroxyethyl-ThPP  (intracellular)
   Genes: AHOS_RS05995 or AHOS_RS09485 or AHOS_RS00440 or AHOS_RS02735 or AHOS_RS05785 or AHOS_RS08845 or AHOS_RS10100 or AHOS_RS10105 or AHOS_RS10110 or AHOS_RS10115

15. R03270, EC 1.2.4.1
   H(+) + [Dihydrolipoyllysine-residue acetyltransferase] S-acetyldihydrolipoyllysine + Thiamine diphosphate <=> 2-Hydroxyethyl-ThPP + Enzyme N6-(lipoyl)lysine  (intracellular)
   Genes: AHOS_RS00440 or AHOS_RS02735 or AHOS_RS05785 or AHOS_RS08845 or AHOS_RS10100 or AHOS_RS10105 or AHOS_RS10110 or AHOS_RS10115

16. enzyme N6-(dihydrolipoyl)lysine:NAD+ oxidoreductase, EC 1.8.1.4
   H(+) + NADH(2-) + Enzyme N6-(lipoyl)lysine <=> dihydrolipoylprotein + NAD(+)  (intracellular)
   Genes: AHOS_RS00440 or AHOS_RS02735 or AHOS_RS05785 or AHOS_RS08845 or AHOS_RS00450 or AHOS_RS00455 or AHOS_RS01560 or AHOS_RS01565 or AHOS_RS10100 or AHOS_RS10105 or AHOS_RS10110 or AHOS_RS10115

17. acetyl-CoA:enzyme N6-(dihydrolipoyl)lysine S-acetyltransferase, EC 2.3.1.12
   dihydrolipoylprotein + acetyl-CoA(4-) <=> CoA + [Dihydrolipoyllysine-residue acetyltransferase] S-acetyldihydrolipoyllysine  (intracellular)
   Genes: AHOS_RS00440 or AHOS_RS02735 or AHOS_RS05785 or AHOS_RS08845 or AHOS_RS10100 or AHOS_RS10105 or AHOS_RS10110 or AHOS_RS10115

18. ethanol:NAD+ oxidoreductase, EC 1.1.1.1, 1.1.1.6, 1.1.1.71, 1.1.1.78
   H(+) + NADH(2-) + acetaldehyde <=> ethanol + NAD(+)  (intracellular)
   Genes: MetaCyc_GHY6_2346_MONOMER

19. (S)-Lactate:NAD+ oxidoreductase, EC 1.1.1.27
   H(+) + NADH(2-) + pyruvate <=> (S)-lactate + NAD(+)  (intracellular)
   Genes: MetaCyc_GHY6_312_MONOMER

20. Acetaldehyde:NAD+ oxidoreductase, EC 1.17.1.4, 1.2.1.18, 1.2.1.19, 1.2.1.21, 1.2.1.22, 1.2.1.24, 1.2.1.28, 1.2.1.3, 1.2.1.31, 1.2.1.32, 1.2.1.36, 1.2.1.39, 1.2.1.41, 1.2.1.46, 1.2.1.47, 1.2.1.48, 1.2.1.5, 1.2.1.69, 1.2.1.8, 1.5.1.12
   H2O + acetaldehyde + NAD(+) <=> 2 H(+) + NADH(2-) + acetate  (intracellular)
   Genes: MetaCyc_GHY6_275_MONOMER or MetaCyc_GHY6_325_MONOMER or MetaCyc_GHY6_2293_MONOMER

21. Acetate:CoA ligase (AMP-forming), EC 6.2.1.1
   diphosphate(3-) + AMP + acetyl-CoA(4-) <=> CoA + acetate + ATP  (intracellular)
   Genes: acs or MetaCyc_GHY6_952_MONOMER or MetaCyc_GHY6_1040_MONOMER

22. Acetate:CoA ligase (ADP-forming), EC 6.2.1.13
   CoA + acetate + ATP <=> acetyl-CoA(4-) + ADP + phosphate  (intracellular)
   Genes: acs or MetaCyc_GHY6_2126_MONOMER

23. ITP:oxaloacetate carboxy-lyase (adding ITP; phosphoenolpyruvate-forming), EC 4.1.1.32, 4.1.1.49
   H(+) + CO(2) + phosphoenolpyruvate + IDP <=> ITP(3-) + oxaloacetate  (intracellular)
   Genes: ppcA

24. D-Fructose-1,6-bisphosphate 1-phosphohydrolase, EC 3.1.3.11
   H2O + D-fructofuranose 1,6-bisphosphate(4-) <=> beta-D-fructofuranose 6-phosphate(2-) + phosphate  (intracellular)
   Genes: fbp or MetaCyc_GHY6_2279_MONOMER

25. alpha-D-Glucose 6-phosphate ketol-isomerase, EC 5.3.1.9
   beta-D-fructofuranose 6-phosphate(2-) <=> alpha-D-glucose 6-phosphate(2-)  (intracellular)
   Genes: AHOS_RS02480

26. alpha-D-Glucose 1-phosphate 1,6-phosphomutase, EC 5.4.2.10, 5.4.2.2, 5.4.2.5, 5.4.2.6, 5.4.2.8
   alpha-D-glucose 6-phosphate(2-) <=> alpha-D-glucose 1-phosphate(2-)  (intracellular)
   Genes: glmM or MetaCyc_GHY6_603_MONOMER

27. alpha-D-Glucose 6-phosphate ketol-isomerase, EC 5.1.3.15, 5.3.1.9
   alpha-D-glucose 6-phosphate(2-) <=> beta-D-glucose 6-phosphate(2-)  (intracellular)
   Genes: AHOS_RS02480

28. D-glucose-6-phosphate aldose-ketose-isomerase, EC 5.3.1.9
   beta-D-fructofuranose 6-phosphate(2-) <=> beta-D-glucose 6-phosphate(2-)  (intracellular)
   Genes: AHOS_RS02480

29. ATP:beta-D-glucose 6-phosphotransferase, EC 2.7.1.1, 2.7.1.2
   H(+) + beta-D-glucose 6-phosphate(2-) + ADP <=> beta-D-glucose + ATP  (intracellular)

30. D-glucose 1-epimerase, EC 5.1.3.3
   beta-D-glucose <=> alpha-D-glucose  (intracellular)
   Genes: MetaCyc_GHY6_1948_MONOMER

31. ATP:D-fructose-6-phosphate 1-phosphotransferase, EC 2.7.1.11
   H(+) + D-fructofuranose 1,6-bisphosphate(4-) + ADP <=> ATP + beta-D-fructofuranose 6-phosphate(2-)  (intracellular)
   Genes: fbp

32. ADP:D-fructose-6-phosphate 1-phosphotransferase, EC 2.7.1.146
   H(+) + AMP + D-fructofuranose 1,6-bisphosphate(4-) <=> ADP + beta-D-fructofuranose 6-phosphate(2-)  (intracellular)
   Genes: fbp

Genes: fbp, AHOS_RS05550, MetaCyc_GHY6_1112_MONOMER, pyk, ndk, ppsA, MetaCyc_GHY6_2333_MONOMER, eno, MetaCyc_GHY6_1379_MONOMER, AHOS_RS03615, AHOS_RS11915, MetaCyc_GHY6_723_MONOMER, MetaCyc_GHY6_2376_MONOMER, tpiA, MetaCyc_GHY6_934_MONOMER, MetaCyc_GHY6_2279_MONOMER, AHOS_RS02480, glmM, MetaCyc_GHY6_603_MONOMER, AHOS_RS00440, AHOS_RS02735, AHOS_RS05785, AHOS_RS08845, AHOS_RS00450, AHOS_RS00455, AHOS_RS01560, AHOS_RS01565, AHOS_RS10100, AHOS_RS10105, AHOS_RS10110, AHOS_RS10115, AHOS_RS06755, MetaCyc_GHY6_1353_MONOMER, AHOS_RS06750, MetaCyc_GHY6_1352_MONOMER, MetaCyc_GHY6_2011_MONOMER, MetaCyc_GHY6_2013_MONOMER, MetaCyc_GHY6_2014_MONOMER, acs, MetaCyc_GHY6_952_MONOMER, MetaCyc_GHY6_1040_MONOMER, AHOS_RS05995, AHOS_RS09485, ppcA, MetaCyc_GHY6_2356_MONOMER, MetaCyc_GHY6_2126_MONOMER, MetaCyc_GHY6_1948_MONOMER, MetaCyc_GHY6_2346_MONOMER, MetaCyc_GHY6_312_MONOMER, MetaCyc_GHY6_275_MONOMER, MetaCyc_GHY6_325_MONOMER, MetaCyc_GHY6_2293_MONOMER